One subsystem of Lactobacillus agilis strain UMNLA6 (Tjmoutinho/Lactobacillus), a genome-scale metabolic model of Ligilactobacillus agilis: 3 reactions and 6 genes.
The model file names no subsystems; reactions are grouped by the subsystem or pathway that their identifiers have in BiGG, VMH, KEGG or MetaCyc, so a group may be only a fragment of its pathway.

1. ATP:D-fructose-6-phosphate 1-phosphotransferase, EC 2.7.1.11
   ATP + D-fructose-6-phosphate <-> ADP + H+ + D-fructose-1,6-bisphosphate  (cytosol)
   Genes: 1601_._7_._peg_._2149 or (1601_._7_._peg_._1013 or 1601_._7_._peg_._2171)

2. D-Fructose-1,6-bisphosphate 1-phosphohydrolase, EC 3.1.3.11
   H2O + D-fructose-1,6-bisphosphate -> Phosphate + D-fructose-6-phosphate  (cytosol)
   Genes: 1601_._7_._peg_._1886 or 1601_._7_._peg_._764

3. D-fructose-1,6-bisphosphate D-glyceraldehyde-3-phosphate-lyase (glycerone-phosphate-forming), EC 4.1.2.13
   D-fructose-1,6-bisphosphate <-> Glycerone-phosphate + Glyceraldehyde3-phosphate  (cytosol)
   Genes: 1601_._7_._peg_._1152

Genes: 1601_._7_._peg_._2149, 1601_._7_._peg_._1013, 1601_._7_._peg_._2171, 1601_._7_._peg_._1886, 1601_._7_._peg_._764, 1601_._7_._peg_._1152

Subsystem: Methane metabolism